Porphyrin and chlorophyll metabolism in Lactobacillus crispatus
Subsystem of Lactobacillus crispatus strain UMNLC3 (Tjmoutinho/Lactobacillus), a genome-scale metabolic model of Lactobacillus crispatus. It holds 24 reactions and 1 gene.
The model file names no subsystems; reactions are grouped by the subsystem or pathway that their identifiers have in BiGG, VMH, KEGG or MetaCyc, so a group may be only a fragment of its pathway.

reaction | equation | compartment | EC | gene rule | PMID
L-Glutamate:tRNA(Glu) ligase (AMP-forming) | ATP + L-Glutamate + tRNA-Glu → PPi + AMP + H+ + L-Glutamyl-tRNA-Glu | cytosol | 6.1.1.17, 6.1.1.24 | 47770__SBML_DOTDSBML_DOT__peg_._459 | -
Fe(II):oxygen oxidoreductase | 2 H2O + 4 fe3 → O2 + 4 H+ + 4 Fe2+ | cytosol | 1.16.3.1 | - | -
S-Adenosyl-L-methionine:uroporphyrin-III C-methyltransferase | Sirohydrochlorin + Fe2+ → 2 H+ + Siroheme | cytosol | 4.99.1.4 | - | -
sirohydrochlorin cobalt-lyase | 2 H+ + Cobalt-precorrin 2 → Co2+ + Sirohydrochlorin | cytosol | 4.99.1.3 | - | -
precorrin-6A reductase | NADP + Cobalt-precorrin 6B → NADPH + H+ + Cobalt-precorrin 6 | cytosol | 1.3.1.54 | - | -
Nicotinate-nucleotide:dimethylbenzimidazole phospho-D-ribosyltransferase | Nicotinate ribonucleotide + Dimethylbenzimidazole → H+ + Niacin + alpha-Ribazole 5'-phosphate | cytosol | 2.4.2.21 | - | -
alpha-ribazole 5-phosphate phosphatase | H2O + alpha-Ribazole 5'-phosphate → Phosphate + alpha-Ribazole | cytosol | 3.1.3.73 | - | -
Adenosylcobalamin 5'-phosphate synthase | alpha-Ribazole + Adenosylcobinamide-GDP → H+ + GMP + Calomide | cytosol | 2.7.8.26 | - | -
protoheme ferro-lyase (protoporphyrin-forming) | Heme + 2 H+ → Protoporphyrin + Fe2+ | cytosol | 4.99.1.1 | - | -
Protoporphyrinogen-IX:oxygen oxidoreductase | 6 H2O + 2 Protoporphyrin → 3 O2 + 2 ProtoporphyrinogenIX | cytosol | 1.3.3.4 | - | -
Coproporphyrinogen:oxygen oxidoreductase(decarboxylating) | 2 H2O + 2 CO2 + ProtoporphyrinogenIX → O2 + 2 H+ + CoproporphyrinogenIII | cytosol | 1.3.3.3 | - | -
Uroporphyrinogen-III carboxy-lyase | 4 CO2 + CoproporphyrinogenIII → 4 H+ + UroporphyrinogenIII | cytosol | 4.1.1.37 | - | -
S-Adenosyl-L-methionine:uroporphyrin-III C-methyltransferase | 2 S-Adenosyl-L-methionine + UroporphyrinogenIII → 2 S-Adenosyl-homocysteine + H+ + Precorrin 2 | cytosol | 2.1.1.107 | - | -
precorrin-3B C17-methyltransferase | S-Adenosyl-homocysteine + Cobalt-precorrin 4 → S-Adenosyl-L-methionine + Cobalt-precorrin 3 | cytosol | 2.1.1.131 | - | -
cobalt-precorrin-4 methyltransferase | S-Adenosyl-homocysteine + H+ + Cobalt-precorrin 5 → S-Adenosyl-L-methionine + Cobalt-precorrin 4 | cytosol | 2.1.1.133 | - | -
S-Adenosyl-L-methionine:uroporphyrin-III C-methyltransferase | NAD + Precorrin 2 → NADH + 2 H+ + Sirohydrochlorin | cytosol | 1.3.1.76 | - | -
ATP:cobinamide Cobeta-adenosyltransferase | ATP + H+ + Cobinamide → Triphosphate + Adenosyl cobinamide | cytosol | 2.5.1.17 | - | -
ATP:cob(I)yrinic acid-a,c-diamide Cobeta-adenosyltransferase | Triphosphate + Adenosyl cobyrinate diamide → ATP + H+ + Cob(I)yrinate diamide | cytosol | 2.5.1.17 | - | -
adenosylcobyric acid:(R)-1-aminopropan-2-ol ligase (ADP-forming) | ADP + Phosphate + H+ + Adenosyl cobinamide → ATP + 1-Aminopropan-2-ol + Adenosylcobyric acid | cytosol | 6.3.1.10 | - | -
adenosylcobyric acid synthase (glutamine-hydrolysing) | 4 ADP + 4 Phosphate + 4 L-Glutamate + 4 H+ + Adenosylcobyric acid → 4 H2O + 4 ATP + 4 L-Glutamine + Adenosyl cobyrinate diamide | cytosol | 6.3.5.10 | - | -
Adenosyl cobinamide kinase | ATP + Adenosyl cobinamide → ADP + H+ + Adenosyl cobinamide phosphate | cytosol | 2.7.1.156 | - | -
Adenosyl cobinamide phosphate guanyltransferase | GTP + Adenosyl cobinamide phosphate → PPi + H+ + Adenosylcobinamide-GDP | cytosol | 2.7.7.62 | - | -
cobyrinate:L-glutamine amido-ligase (ADP-forming) | 2 ADP + 2 Phosphate + 2 L-Glutamate + 2 H+ + Cob(II)yrinate diamide → 2 H2O + 2 ATP + 2 L-Glutamine + Cobyrinate | cytosol | 6.3.5.11 | - | -
precorrin-8X methylmutase | Cobyrinate → 2 H+ + Cobalt-precorrin 8 | cytosol | 5.4.1.2, 5.4.99.60 | - | -